Metabolic pathways - Pseudomonas viridiflava (part 5 of 10)
KEGG pathway pvd01100
Organism: Pseudomonas viridiflava (Prokaryotes > Bacteria > other Gammaproteobacteria > Pseudomonas)
Genes are placed on KEGG's reference pathway by orthology. The organism may not use every step.
Only part of this genome's gene assignments is listed here.

## Fatty acid biosynthesis, initiation (module M00082, complete in this genome)
Step 4: Acetyl-[acyl-carrier protein] + Malonyl-[acyl-carrier protein] <=> Acetoacetyl-[acp]. Reaction R04355 (CFBP1590_0444, fabB, CFBP1590_0441, fabF), as in step 1 of module M00083.
  Alternative to steps 3-4: Acetyl-CoA + Malonyl-[acyl-carrier protein] <=> Acetoacetyl-[acp]. Acetyl-CoA + Malonyl-[acyl-carrier protein] <=> Acetoacetyl-[acp] + CoA + CO2 (R10707, EC 2.3.1.180). Catalysed by 3-oxoacyl-[acyl-carrier-protein] synthase III: CFBP1590__1791, CFBP1590__1818.

## dTDP-L-Rha biosynthesis, Glc-1P => dTDP-L-Rha (module M00793, complete in this genome)
Step 1: D-Glucose 1-phosphate <=> dTDP-glucose. dTTP + D-Glucose 1-phosphate <=> Diphosphate + dTDP-glucose (R02328, EC 2.7.7.24). Catalysed by glucose-1-phosphate thymidylyltransferase: rmlA2 (CFBP1590__4419), rmlA (CFBP1590__5238).
Step 2: dTDP-glucose <=> dTDP-4-oxo-6-deoxy-D-glucose. dTDP-glucose <=> dTDP-4-oxo-6-deoxy-D-glucose + H2O (R06513, EC 4.2.1.46). Catalysed by dTDP-glucose 4,6-dehydratase: rfbB (CFBP1590__4417), rfbB1 (CFBP1590__5237).
Step 3: dTDP-4-oxo-6-deoxy-D-glucose <=> dTDP-4-dehydro-beta-L-rhamnose (R06514, EC 5.1.3.13). Catalysed by dTDP-4-dehydrorhamnose 3,5-epimerase: rmlC (CFBP1590__4421), rmlC (CFBP1590__5239).
Step 4: dTDP-4-dehydro-beta-L-rhamnose <=> dTDP-L-rhamnose. dTDP-L-rhamnose + NADP+ <=> dTDP-4-dehydro-beta-L-rhamnose + NADPH + H+ (R02777, EC 1.1.1.133). Catalysed by dTDP-4-dehydrorhamnose reductase: CFBP1590_0782, rfbD (CFBP1590__4418).

## Lipoic acid biosynthesis, plants and bacteria, octanoyl-ACP => dihydrolipoyl-E2/H (module M00881, complete in this genome)
Step 1: Octanoyl-[acp] <=> [Lipoyl-carrier protein E2]-N6-octanoyl-L-lysine. Octanoyl-[acp] + Lipoyl-carrier protein E2 <=> [Lipoyl-carrier protein E2]-N6-octanoyl-L-lysine + Acyl-carrier protein (R12427, EC 2.3.1.181). Catalysed by lipoyl(octanoyl) transferase: lipB (CFBP1590_0847).
Step 2: [Lipoyl-carrier protein E2]-N6-octanoyl-L-lysine <=> Enzyme N6-(dihydrolipoyl)lysine. [Lipoyl-carrier protein E2]-N6-octanoyl-L-lysine + [Fe-S] cluster scaffold protein carrying a [4Fe-4S]2+ cluster + 2 S-Adenosyl-L-methionine + 2 Reduced [2Fe-2S] ferredoxin + 8 H+ <=> Enzyme N6-(dihydrolipoyl)lysine + [Fe-S] cluster scaffold protein + 2 Hydrogen sulfide + 4 Fe2+ + 2 L-Methionine + 2 5'-Deoxyadenosine + 2 Oxidized [2Fe-2S] ferredoxin (R12423, EC 2.8.1.8). Catalysed by lipoyl synthase: lipA (CFBP1590_0848).
Step 3: From the substrate of step 1: Octanoyl-[acp] <=> [Glycine cleavage system H]-N6-octanoyl-L-lysine. Octanoyl-[acp] + Glycine cleavage system H <=> [Glycine cleavage system H]-N6-octanoyl-L-lysine + Acyl-carrier protein (R12428, EC 2.3.1.181). Catalysed by lipoyl(octanoyl) transferase: lipB.
Step 4: [Glycine cleavage system H]-N6-octanoyl-L-lysine <=> Dihydrolipoylprotein. [Glycine cleavage system H]-N6-octanoyl-L-lysine + [Fe-S] cluster scaffold protein carrying a [4Fe-4S]2+ cluster + 2 S-Adenosyl-L-methionine + 2 Reduced [2Fe-2S] ferredoxin + 8 H+ <=> Dihydrolipoylprotein + [Fe-S] cluster scaffold protein + 2 Hydrogen sulfide + 4 Fe2+ + 2 L-Methionine + 2 5'-Deoxyadenosine + 2 Oxidized [2Fe-2S] ferredoxin (R12424, EC 2.8.1.8). Catalysed by lipoyl synthase: lipA.

## Guanine ribonucleotide degradation, GMP => Urate (module M00959, complete in this genome)
Step 1: GMP <=> Guanosine. GMP + H2O <=> Guanosine + Orthophosphate (R01227, EC 3.1.3.5, 3.1.3.-). Catalysed by 5'-nucleotidase: NT5C1A; 5'/3'-nucleotidase: surE1, surE; GMP/IMP 5'-nucleotidase: CFBP1590__5245.
Step 2: Guanosine <=> Guanine. Guanosine + Orthophosphate <=> Guanine + alpha-D-Ribose 1-phosphate (R02147, EC 2.4.2.1). Catalysed by purine-nucleoside/S-methyl-5'-thioadenosine phosphorylase / adenosine deaminase: CFBP1590__1033; purine/pyrimidine-nucleoside phosphorylase: CFBP1590__1889.
Step 3: Guanine <=> Xanthine. Guanine + H2O <=> Xanthine + Ammonia (R01676, EC 3.5.4.3). Catalysed by guanine deaminase: guaD (CFBP1590__3550).
Step 4: Xanthine <=> Urate. Reaction R02103 (CFBP1590_0978, CFBP1590__2518, yagR, yagS, CFBP1590__3547, XDH, yagT, CFBP1590__2516), as in step 1 of module M00546.

## UDP-MurNAc biosynthesis, anhMurNAc => UDP-MurNAc (module M00996, complete in this genome)
Step 1: 1,6-Anhydro-N-acetyl-beta-muramate <=> N-Acetylmuramic acid 6-phosphate. ATP + 1,6-Anhydro-N-acetyl-beta-muramate + H2O <=> ADP + N-Acetylmuramic acid 6-phosphate (R12755, EC 2.7.1.170). Catalysed by anhydro-N-acetylmuramic acid kinase: anmK (CFBP1590_0716).
Step 2: N-Acetylmuramic acid 6-phosphate <=> N-Acetylmuramate. N-Acetylmuramic acid 6-phosphate + H2O <=> N-Acetylmuramate + Orthophosphate (R11785, EC 3.1.3.105). Catalysed by N-acetyl-D-muramate 6-phosphate phosphatase: gph2 (CFBP1590__1615).
Step 3: N-Acetylmuramate <=> N-Acetylmuramic acid alpha-1-phosphate. N-Acetylmuramate + ATP <=> N-Acetylmuramic acid alpha-1-phosphate + ADP (R11024, EC 2.7.1.221). Catalysed by N-acetylmuramate 1-kinase: CFBP1590_0663.
Step 4: N-Acetylmuramic acid alpha-1-phosphate <=> UDP-N-acetylmuramate. N-Acetylmuramic acid alpha-1-phosphate + UTP <=> UDP-N-acetylmuramate + Diphosphate (R11025, EC 2.7.7.99). Catalysed by N-acetyl-alpha-D-muramate 1-phosphate uridylyltransferase: CFBP1590_0664.

## Zeaxanthin biosynthesis, lycopene => beta-carotene => zeaxanthin (module M01045, complete in this genome)
Step 1: Lycopene <=> gamma-Carotene (R05341, EC 5.5.1.19). Catalysed by lycopene beta-cyclase: crtY (CFBP1590__2675).
Step 2: gamma-Carotene <=> beta-Carotene (R03824, EC 5.5.1.19). Catalysed by lycopene beta-cyclase: crtY.
Step 3: beta-Carotene => beta-Cryptoxanthin. beta-Carotene + 2 Reduced ferredoxin + H+ + Oxygen <=> beta-Cryptoxanthin + 2 Oxidized ferredoxin + H2O (R07558, EC 1.14.15.24). Catalysed by beta-carotene 3-hydroxylase: crtZ (CFBP1590__2677).
Step 4: beta-Cryptoxanthin => Zeaxanthin. beta-Cryptoxanthin + 2 Reduced ferredoxin + H+ + Oxygen <=> Zeaxanthin + 2 Oxidized ferredoxin + H2O (R07559, EC 1.14.15.24). Catalysed by beta-carotene 3-hydroxylase: crtZ.

## Serine biosynthesis, glycerate-3P => serine (module M00020, complete in this genome)
Step 1: 3-Phospho-D-glycerate <=> 3-Phosphonooxypyruvate. 3-Phospho-D-glycerate + NAD+ <=> 3-Phosphonooxypyruvate + NADH + H+ (R01513, EC 1.1.1.95). Catalysed by D-3-phosphoglycerate dehydrogenase / 2-oxoglutarate reductase: serA (CFBP1590__5120).
Step 2: 3-Phosphonooxypyruvate <=> O-Phospho-L-serine. O-Phospho-L-serine + 2-Oxoglutarate <=> 3-Phosphonooxypyruvate + L-Glutamate (R04173, EC 2.6.1.52). Catalysed by phosphoserine aminotransferase: serC.
Step 3: O-Phospho-L-serine <=> L-Serine. O-Phospho-L-serine + H2O <=> L-Serine + Orthophosphate (R00582, EC 3.1.3.3). Catalysed by phosphoserine phosphatase: CFBP1590__4780; phosphoserine / homoserine phosphotransferase: CFBP1590__2129.

## Phenylalanine biosynthesis, chorismate => phenylpyruvate => phenylalanine (module M00024, complete in this genome)
Step 1: Chorismate <=> Prephenate (R01715, EC 5.4.99.5). Catalysed by chorismate mutase: CFBP1590__4979; chorismate mutase / prephenate dehydratase: pheA (CFBP1590__1621).
Step 2: Prephenate <=> Phenylpyruvate. Prephenate <=> Phenylpyruvate + H2O + CO2 (R01373, EC 4.2.1.51, 4.2.1.91). Catalysed by cyclohexadienyl dehydratase: pheC (CFBP1590__4193); chorismate mutase / prephenate dehydratase: pheA.
Step 3: Phenylpyruvate <=> L-Phenylalanine. L-Phenylalanine + 2-Oxoglutarate <=> Phenylpyruvate + L-Glutamate (R00694, EC 2.6.1.1, 2.6.1.57, 2.6.1.9). Catalysed by aspartate aminotransferase: phhC; histidinol-phosphate aminotransferase: hisC; aromatic-amino-acid transaminase: aspC, tyrB.

## C10-C20 isoprenoid biosynthesis, bacteria (module M00364, complete in this genome)
Step 1: Dimethylallyl diphosphate + Isopentenyl diphosphate <=> Geranyl diphosphate. Dimethylallyl diphosphate + Isopentenyl diphosphate <=> Diphosphate + Geranyl diphosphate (R01658, EC 2.5.1.1). Catalysed by geranylgeranyl diphosphate synthase, type II: ispA (CFBP1590_0806), crtE (CFBP1590__2671).
Step 2: Geranyl diphosphate + Isopentenyl diphosphate <=> trans,trans-Farnesyl diphosphate. Geranyl diphosphate + Isopentenyl diphosphate <=> Diphosphate + trans,trans-Farnesyl diphosphate (R02003, EC 2.5.1.10). Catalysed by geranylgeranyl diphosphate synthase, type II: ispA, crtE.
Step 3: trans,trans-Farnesyl diphosphate + Isopentenyl diphosphate <=> Geranylgeranyl diphosphate. trans,trans-Farnesyl diphosphate + Isopentenyl diphosphate <=> Diphosphate + Geranylgeranyl diphosphate (R02061, EC 2.5.1.29). Catalysed by geranylgeranyl diphosphate synthase, type II: ispA, crtE.

## Tyrosine biosynthesis, chorismate => arogenate => tyrosine (module M00040, complete in this genome)
Step 1: Chorismate <=> Prephenate. Reaction R01715 (CFBP1590__4979, pheA), as in step 1 of module M00024.
Step 2: Prephenate <=> L-Arogenate. Oxaloacetate + L-Arogenate <=> L-Aspartate + Prephenate (R01731, EC 2.6.1.57). Catalysed by aromatic-amino-acid transaminase: aspC, tyrB.
Step 3: L-Arogenate <=> L-Tyrosine. L-Arogenate + NAD+ <=> L-Tyrosine + CO2 + NADH + H+ (R00732, EC 1.3.1.43). Catalysed by cyclohexadieny/prephenate dehydrogenase / 3-phosphoshikimate 1-carboxyvinyltransferase: CFBP1590__1622.

## Proline biosynthesis, glutamate => proline (module M00015, complete in this genome)
Step 1: L-Glutamate <=> L-Glutamyl 5-phosphate. ATP + L-Glutamate <=> ADP + L-Glutamyl 5-phosphate (R00239, EC 2.7.2.11). Catalysed by glutamate 5-kinase: proB (CFBP1590__1012).
Step 2: L-Glutamyl 5-phosphate <=> L-Glutamate 5-semialdehyde. L-Glutamate 5-semialdehyde + Orthophosphate + NADP+ <=> L-Glutamyl 5-phosphate + NADPH + H+ (R03313, EC 1.2.1.41). Catalysed by glutamate-5-semialdehyde dehydrogenase: proA (CFBP1590_0836).
Step 3: L-Glutamate 5-semialdehyde <=> (S)-1-Pyrroline-5-carboxylate. L-Glutamate 5-semialdehyde <=> (S)-1-Pyrroline-5-carboxylate + H2O (R03314). Non-enzymatic.
Step 4: (S)-1-Pyrroline-5-carboxylate <=> L-Proline. L-Proline + NADP+ <=> (S)-1-Pyrroline-5-carboxylate + NADPH + H+ (R01251, EC 1.5.1.2). Catalysed by pyrroline-5-carboxylate reductase: proC (CFBP1590__4876).

## UDP-Glc biosynthesis, Glc => UDP-Glc (module M00549, complete in this genome)
Step 1: alpha-D-Glucose <=> alpha-D-Glucose 6-phosphate. ATP + alpha-D-Glucose <=> ADP + alpha-D-Glucose 6-phosphate (R01786, EC 2.7.1.2). Catalysed by glucokinase: glk (CFBP1590__4235).
Step 2: alpha-D-Glucose 6-phosphate <=> D-Glucose 1-phosphate. D-Glucose 1-phosphate <=> alpha-D-Glucose 6-phosphate (R00959, EC 5.4.2.2). Catalysed by phosphoglucomutase: celB (CFBP1590__2927); phosphomannomutase / phosphoglucomutase: algC.
Step 3: D-Glucose 1-phosphate <=> UDP-glucose. UTP + D-Glucose 1-phosphate <=> Diphosphate + UDP-glucose (R00289, EC 2.7.7.9). Catalysed by UTP--glucose-1-phosphate uridylyltransferase: galU (CFBP1590__3015).

## Betaine biosynthesis, choline => betaine (module M00555, complete in this genome)
Step 1: Choline <=> Betaine aldehyde. Choline + Acceptor <=> Betaine aldehyde + Reduced acceptor (R01025, EC 1.1.99.1). Catalysed by choline dehydrogenase: betA (CFBP1590__4837).
Step 2: Betaine aldehyde <=> Betaine. Betaine aldehyde + NAD+ + H2O <=> Betaine + NADH + 2 H+ (R02565, EC 1.2.1.8). Catalysed by betaine-aldehyde dehydrogenase: CFBP1590__2763, betB (CFBP1590__4836). Alternatively: Betaine aldehyde + NADP+ + H2O <=> Betaine + NADPH + 2 H+ (R02566, EC 1.2.1.8). Catalysed by betaine-aldehyde dehydrogenase: CFBP1590__2763, betB.

## Phosphatidylethanolamine (PE) biosynthesis, PA => PS => PE (module M00093, complete in this genome)
Step 1: Phosphatidate <=> CDP-diacylglycerol. CTP + Phosphatidate <=> Diphosphate + CDP-diacylglycerol (R01799, EC 2.7.7.41). Catalysed by phosphatidate cytidylyltransferase: cdsA (CFBP1590__4041), CFBP1590__5411.
Step 2: CDP-diacylglycerol <=> Phosphatidylserine. CDP-diacylglycerol + L-Serine <=> CMP + Phosphatidylserine (R01800, EC 2.7.8.8). Catalysed by CDP-diacylglycerol---serine O-phosphatidyltransferase: pssA (CFBP1590__3346); CDP-diacylglycerol---serine O-phosphatidyltransferase: CFBP1590__4458.
Step 3: Phosphatidylserine <=> Phosphatidylethanolamine. Phosphatidylserine <=> Phosphatidylethanolamine + CO2 (R02055, EC 4.1.1.65). Catalysed by phosphatidylserine decarboxylase: psd (CFBP1590__4778).

## Arginine biosynthesis, ornithine => arginine (module M00844, complete in this genome)
Step 1: Carbamoyl phosphate + L-Ornithine <=> L-Citrulline. Carbamoyl phosphate + L-Ornithine <=> Orthophosphate + L-Citrulline (R01398, EC 2.1.3.3). Catalysed by ornithine carbamoyltransferase: argF (CFBP1590__1393).
Step 2: L-Citrulline + L-Aspartate <=> N-(L-Arginino)succinate. ATP + L-Citrulline + L-Aspartate <=> AMP + Diphosphate + N-(L-Arginino)succinate (R01954, EC 6.3.4.5). Catalysed by argininosuccinate synthase: argG (CFBP1590__1401).
Step 3: N-(L-Arginino)succinate <=> L-Arginine + Fumarate. N-(L-Arginino)succinate <=> Fumarate + L-Arginine (R01086, EC 4.3.2.1). Catalysed by argininosuccinate lyase: argH (CFBP1590_0260).

## UDP-QuiNAc biosynthesis, UDP-GlcNAc => UDP-QuiNAc (module M01009, complete in this genome)
Step 1: UDP-N-acetyl-alpha-D-glucosamine <=> UDP-2-acetamido-4-dehydro-2,6-dideoxyglucose. UDP-N-acetyl-alpha-D-glucosamine <=> UDP-2-acetamido-4-dehydro-2,6-dideoxyglucose + H2O (R10266, EC 4.2.1.135). Catalysed by UDP-N-acetylglucosamine 4,6-dehydratase: CFBP1590__1630.
Step 2: UDP-2-acetamido-4-dehydro-2,6-dideoxyglucose <=> UDP-2-acetamido-2,6-dideoxy-alpha-D-glucose. UDP-2-acetamido-4-dehydro-2,6-dideoxyglucose + NADPH + H+ <=> UDP-2-acetamido-2,6-dideoxy-alpha-D-glucose + NADP+ (R12556, EC 1.1.1.426). Catalysed by UDP-N-acetyl-alpha-D-quinovosamine dehydrogenase: galE (CFBP1590__1628). Alternatively: UDP-2-acetamido-4-dehydro-2,6-dideoxyglucose + NADH + H+ <=> UDP-2-acetamido-2,6-dideoxy-alpha-D-glucose + NAD+ (R12760, EC 1.1.1.426). Catalysed by UDP-N-acetyl-alpha-D-quinovosamine dehydrogenase: galE.

## GDP-6-deoxy-Tal biosynthesis, GDP-Man => GDP-6-deoxy-Tal (module M01019, complete in this genome)
Step 1: GDP-mannose <=> GDP-4-dehydro-6-deoxy-D-mannose. Reaction R00888 (gmd), as in step 4 of module M01006.
Step 2: GDP-4-dehydro-6-deoxy-D-mannose <=> GDP-6-deoxy-D-talose. GDP-6-deoxy-D-talose + NAD+ <=> GDP-4-dehydro-6-deoxy-D-mannose + NADH + H+ (R03396, EC 1.1.1.135). Catalysed by GDP-6-deoxy-D-talose 4-dehydrogenase: CFBP1590__4578. Alternatively: GDP-6-deoxy-D-talose + NADP+ <=> GDP-4-dehydro-6-deoxy-D-mannose + NADPH + H+ (R03398, EC 1.1.1.135). Catalysed by GDP-6-deoxy-D-talose 4-dehydrogenase: CFBP1590__4578.

## Cysteine biosynthesis, serine => cysteine (module M00021, complete in this genome)
Step 1: L-Serine <=> O-Acetyl-L-serine. L-Serine + Acetyl-CoA <=> O-Acetyl-L-serine + CoA (R00586, EC 2.3.1.30). Catalysed by serine O-acetyltransferase: CFBP1590__1748, cysE (CFBP1590__4161), srpH (CFBP1590__4992).
Step 2: O-Acetyl-L-serine + Hydrogen sulfide <=> L-Cysteine. O-Acetyl-L-serine + Hydrogen sulfide <=> L-Cysteine + Acetate (R00897, EC 2.5.1.47). Catalysed by cysteine synthase: cysK (CFBP1590__3913).

## Glutathione biosynthesis, glutamate => glutathione (module M00118, complete in this genome)
Step 1: L-Glutamate <=> gamma-L-Glutamyl-L-cysteine. ATP + L-Glutamate + L-Cysteine <=> ADP + Orthophosphate + gamma-L-Glutamyl-L-cysteine (R00894, EC 6.3.2.2). Catalysed by glutamate---cysteine ligase: gshA (CFBP1590_0322).
Step 2: gamma-L-Glutamyl-L-cysteine <=> Glutathione. ATP + gamma-L-Glutamyl-L-cysteine + Glycine <=> ADP + Orthophosphate + Glutathione (R00497, EC 6.3.2.3). Catalysed by glutathione synthase: gshB (CFBP1590__4865).

## Proline degradation, proline => glutamate (module M00970, complete in this genome)
Step 1: L-Proline <=> (S)-1-Pyrroline-5-carboxylate. L-Proline + Quinone <=> (S)-1-Pyrroline-5-carboxylate + Hydroquinone (R01253, EC 1.5.5.2). Catalysed by RHH-type transcriptional regulator, proline utilization regulon repressor / proline dehydrogenase / delta 1-pyrroline-5-carboxylate dehydrogenase: putA (CFBP1590__4852).
Step 2: (S)-1-Pyrroline-5-carboxylate <=> L-Glutamate 5-semialdehyde. L-Glutamate 5-semialdehyde <=> (S)-1-Pyrroline-5-carboxylate + H2O (R03314). Non-enzymatic.
Step 3: L-Glutamate 5-semialdehyde <=> L-Glutamate. L-Glutamate 5-semialdehyde + NADP+ + H2O <=> L-Glutamate + NADPH + H+ (R13148, EC 1.2.1.88). Catalysed by RHH-type transcriptional regulator, proline utilization regulon repressor / proline dehydrogenase / delta 1-pyrroline-5-carboxylate dehydrogenase: putA.

## UDP-Galf biosynthesis, UDP-Glc => UDP-Galf (module M01004, complete in this genome)
Step 1: UDP-glucose <=> UDP-alpha-D-galactose (R00291, EC 5.1.3.2). Catalysed by UDP-glucose 4-epimerase: CFBP1590_0783, galE (CFBP1590__2801).
Step 2: UDP-alpha-D-galactose <=> UDP-alpha-D-galactofuranose (R00505, EC 5.4.99.9). Catalysed by UDP-galactopyranose mutase: rfbD (CFBP1590__2799).

## Cobalamin biosynthesis, anaerobic, uroporphyrinogen III => sirohydrochlorin => cobyrinate a,c-diamide (module M00924, partly present)
Step 1: Uroporphyrinogen III <=> Precorrin 2. Reaction R03194 (cysG, cobA, CFBP1590_0265), as in step 6 of module M00846.
Step 2: Precorrin 2 <=> Sirohydrochlorin. Reaction R03947 (cysG), as in step 7 of module M00846.
Step 3: Sirohydrochlorin <=> Cobalt-sirohydrochlorin. Reaction R05807.
Step 4: Cobalt-sirohydrochlorin <=> Cobalt-factor III. Cobalt-sirohydrochlorin + S-Adenosyl-L-methionine <=> Cobalt-factor III + S-Adenosyl-L-homocysteine (R05808, EC 2.1.1.151). Catalysed by precorrin-2/cobalt-factor-2 C20-methyltransferase: cobI (CFBP1590_0856).
Step 5: Cobalt-factor III <=> Cobalt-precorrin 4. S-Adenosyl-L-methionine + Cobalt-factor III + Reduced acceptor <=> S-Adenosyl-L-homocysteine + Cobalt-precorrin 4 + Acceptor (R11580, EC 2.1.1.272). Catalysed by cobalt-precorrin 5A hydrolase / cobalt-factor III methyltransferase / precorrin-3B C17-methyltransferase: CFBP1590_0857.
Step 6: Cobalt-precorrin 4 <=> Cobalt-precorrin 5A. Cobalt-precorrin 4 + S-Adenosyl-L-methionine <=> Cobalt-precorrin 5A + S-Adenosyl-L-homocysteine (R05810, EC 2.1.1.271). Catalysed by precorrin-4/cobalt-precorrin-4 C11-methyltransferase: cobM (CFBP1590__3056).
Step 7: Cobalt-precorrin 5A <=> Cobalt-precorrin 5B. Cobalt-precorrin 5A + H2O <=> Cobalt-precorrin 5B + Acetaldehyde (R07772, EC 3.7.1.12). Catalysed by cobalt-precorrin 5A hydrolase: CFBP1590__3054; cobalt-precorrin 5A hydrolase / cobalt-factor III methyltransferase / precorrin-3B C17-methyltransferase: CFBP1590_0857.
Step 8: Cobalt-precorrin 5B <=> Cobalt-precorrin 6. Cobalt-precorrin 5B + S-Adenosyl-L-methionine <=> Cobalt-precorrin 6 + S-Adenosyl-L-homocysteine (R07773, EC 2.1.1.195). Catalysed by cobalt-precorrin-5B (C1)-methyltransferase: cbiD (CFBP1590_0852).
Step 9: Cobalt-precorrin 6 <=> Cobalt-dihydro-precorrin 6. Cobalt-precorrin 6 + NADH + H+ <=> Cobalt-dihydro-precorrin 6 + NAD+ (R05812, EC 1.3.1.106). Catalysed by precorrin-6A/cobalt-precorrin-6A reductase: CFBP1590_0851.
Step 10: Cobalt-dihydro-precorrin 6 <=> Cobalt-precorrin 7. Cobalt-dihydro-precorrin 6 + S-Adenosyl-L-methionine <=> Cobalt-precorrin 7 + S-Adenosyl-L-homocysteine + CO2 (R07774, EC 2.1.1.196). Catalysed by precorrin-6B C5,15-methyltransferase / cobalt-precorrin-6B C5,C15-methyltransferase: cobL (CFBP1590_0853).
Step 11: Cobalt-precorrin 7 <=> Cobalt-precorrin 8. Cobalt-precorrin 7 + S-Adenosyl-L-methionine <=> Cobalt-precorrin 8 + S-Adenosyl-L-homocysteine (R07775, EC 2.1.1.289). Catalysed by precorrin-6B C5,15-methyltransferase / cobalt-precorrin-6B C5,C15-methyltransferase: cobL.
Step 12: Cobalt-precorrin 8 <=> Cobyrinate (R05814, EC 5.4.99.60). Catalysed by precorrin-8X/cobalt-precorrin-8 methylmutase: cobH (CFBP1590_0855).
Step 13: Cobyrinate <=> Cob(II)yrinate a,c diamide. Cobyrinate + 2 L-Glutamine + 2 ATP + 2 H2O <=> Cob(II)yrinate a,c diamide + 2 L-Glutamate + 2 ADP + 2 Orthophosphate (R05815, EC 6.3.5.11). Catalysed by cobyrinic acid a,c-diamide synthase: cobB (CFBP1590__1584).

## Cobalamin biosynthesis, aerobic, uroporphyrinogen III => precorrin 2 => cobyrinate a,c-diamide (module M00925, partly present)
Step 1: Uroporphyrinogen III <=> Precorrin 2. Reaction R03194 (cysG, cobA, CFBP1590_0265), as in step 6 of module M00846.
Step 2: Precorrin 2 <=> Precorrin 3A. S-Adenosyl-L-methionine + Precorrin 2 <=> S-Adenosyl-L-homocysteine + Precorrin 3A + H+ (R03948, EC 2.1.1.130). Catalysed by precorrin-2/cobalt-factor-2 C20-methyltransferase: cobI.
Step 3: Precorrin 3A <=> Precorrin 3B. Precorrin 3A + Oxygen + NADH + H+ <=> Precorrin 3B + NAD+ + H2O (R05217, EC 1.14.13.83). Catalysed by precorrin-3B synthase: CFBP1590_0854.
Step 4: Precorrin 3B <=> Precorrin 4. S-Adenosyl-L-methionine + Precorrin 3B <=> S-Adenosyl-L-homocysteine + Precorrin 4 (R05180, EC 2.1.1.131). Catalysed by cobalt-precorrin 5A hydrolase / cobalt-factor III methyltransferase / precorrin-3B C17-methyltransferase: CFBP1590_0857.
Step 5: Precorrin 4 <=> Precorrin 5. S-Adenosyl-L-methionine + Precorrin 4 <=> S-Adenosyl-L-homocysteine + Precorrin 5 (R05181, EC 2.1.1.133). Catalysed by precorrin-4/cobalt-precorrin-4 C11-methyltransferase: cobM.
Step 6: Precorrin 5 <=> Precorrin 6X. Precorrin 6X + Acetate + S-Adenosyl-L-homocysteine <=> Precorrin 5 + S-Adenosyl-L-methionine + H2O (R05219, EC 2.1.1.152). Catalysed by precorrin-6A synthase: cobF (CFBP1590__2569).
Step 7: Precorrin 6X <=> Precorrin 6Y. Precorrin 6Y + NADP+ <=> Precorrin 6X + NADPH + H+ (R05150, EC 1.3.1.54). Catalysed by precorrin-6A/cobalt-precorrin-6A reductase: CFBP1590_0851.
Step 8: Precorrin 6Y <=> Precorrin 8X. 2 S-Adenosyl-L-methionine + Precorrin 6Y <=> 2 S-Adenosyl-L-homocysteine + Precorrin 8X + CO2 (R05149, EC 2.1.1.132). Catalysed by precorrin-6B C5,15-methyltransferase / cobalt-precorrin-6B C5,C15-methyltransferase: cobL.
Step 9: Precorrin 8X <=> Hydrogenobyrinate (R05177, EC 5.4.99.61). Catalysed by precorrin-8X/cobalt-precorrin-8 methylmutase: cobH.
Step 10: Hydrogenobyrinate <=> Hydrogenobyrinate a,c diamide. Hydrogenobyrinate + 2 L-Glutamine + 2 ATP + 2 H2O <=> Hydrogenobyrinate a,c diamide + 2 Orthophosphate + 2 L-Glutamate + 2 ADP (R05224, EC 6.3.5.9). Catalysed by cobyrinic acid a,c-diamide synthase: cobB.
Step 11: Hydrogenobyrinate a,c diamide <=> Cob(II)yrinate a,c diamide. Hydrogenobyrinate a,c diamide + Cobalt ion + ATP + H2O <=> Cob(II)yrinate a,c diamide + Orthophosphate + ADP + H+ (R05227, EC 6.6.1.2). Catalysed by cobaltochelatase CobN: cobN (CFBP1590__3050).

## KDO2-lipid A biosynthesis, Raetz pathway, LpxL-LpxM type (module M00060, partly present)
Step 1: UDP-N-acetyl-alpha-D-glucosamine <=> UDP-3-O-(3-hydroxytetradecanoyl)-N-acetylglucosamine. (3R)-3-Hydroxytetradecanoyl-[acyl-carrier protein] + UDP-N-acetyl-alpha-D-glucosamine <=> Acyl-carrier protein + UDP-3-O-(3-hydroxytetradecanoyl)-N-acetylglucosamine (R04567, EC 2.3.1.129). Catalysed by UDP-N-acetylglucosamine acyltransferase: lpxA (CFBP1590__4034).
Step 2: UDP-3-O-(3-hydroxytetradecanoyl)-N-acetylglucosamine <=> UDP-3-O-(3-hydroxytetradecanoyl)-D-glucosamine. UDP-3-O-(3-hydroxytetradecanoyl)-N-acetylglucosamine + H2O <=> UDP-3-O-(3-hydroxytetradecanoyl)-D-glucosamine + Acetate (R04587, EC 3.5.1.108). Catalysed by UDP-3-O-[3-hydroxymyristoyl] N-acetylglucosamine deacetylase: lpxC (CFBP1590__1179).
Step 3: UDP-3-O-(3-hydroxytetradecanoyl)-D-glucosamine <=> UDP-2,3-bis(3-hydroxytetradecanoyl)glucosamine. UDP-3-O-(3-hydroxytetradecanoyl)-D-glucosamine + (3R)-3-Hydroxytetradecanoyl-[acyl-carrier protein] <=> UDP-2,3-bis(3-hydroxytetradecanoyl)glucosamine + Acyl-carrier protein (R04550, EC 2.3.1.191). Catalysed by UDP-3-O-[3-hydroxymyristoyl] glucosamine N-acyltransferase: lpxD (CFBP1590__4036).
Step 4: UDP-2,3-bis(3-hydroxytetradecanoyl)glucosamine <=> Lipid X. UDP-2,3-bis(3-hydroxytetradecanoyl)glucosamine + H2O <=> UMP + Lipid X (R04549, EC 3.6.1.54). Catalysed by UDP-2,3-diacylglucosamine hydrolase: lpxH (CFBP1590__3729).
Step 5: UDP-2,3-bis(3-hydroxytetradecanoyl)glucosamine + Lipid X <=> Lipid A disaccharide. UDP-2,3-bis(3-hydroxytetradecanoyl)glucosamine + Lipid X <=> UDP + Lipid A disaccharide (R04606, EC 2.4.1.182). Catalysed by lipid-A-disaccharide synthase: lpxB (CFBP1590__4033).
Step 6: Lipid A disaccharide <=> 2,3,2'3'-Tetrakis(3-hydroxytetradecanoyl)-D-glucosaminyl-1,6-beta-D-glucosamine 1,4'-bisphosphate. ATP + Lipid A disaccharide <=> ADP + 2,3,2'3'-Tetrakis(3-hydroxytetradecanoyl)-D-glucosaminyl-1,6-beta-D-glucosamine 1,4'-bisphosphate (R04657, EC 2.7.1.130). Catalysed by tetraacyldisaccharide 4'-kinase: lpxK (CFBP1590__3825).
Step 7: 2,3,2'3'-Tetrakis(3-hydroxytetradecanoyl)-D-glucosaminyl-1,6-beta-D-glucosamine 1,4'-bisphosphate <=> 3-Deoxy-D-manno-octulosonyl-lipid IV(A). 2,3,2'3'-Tetrakis(3-hydroxytetradecanoyl)-D-glucosaminyl-1,6-beta-D-glucosamine 1,4'-bisphosphate + CMP-3-deoxy-D-manno-octulosonate <=> 3-Deoxy-D-manno-octulosonyl-lipid IV(A) + CMP (R04658, EC 2.4.99.12). Catalysed by 3-deoxy-D-manno-octulosonic-acid transferase: waaA (CFBP1590__4796).
Step 8: 3-Deoxy-D-manno-octulosonyl-lipid IV(A) <=> KDO2-lipid IVA. 3-Deoxy-D-manno-octulosonyl-lipid IV(A) + CMP-3-deoxy-D-manno-octulosonate <=> KDO2-lipid IVA + CMP (R05074, EC 2.4.99.13). Catalysed by 3-deoxy-D-manno-octulosonic-acid transferase: waaA.
Step 9: KDO2-lipid IVA <=> Lauroyl-KDO2-lipid IV(A). Dodecanoyl-[acyl-carrier protein] + KDO2-lipid IVA <=> Lauroyl-KDO2-lipid IV(A) + Acyl-carrier protein (R05146, EC 2.3.1.241). Catalysed by Kdo2-lipid IVA lauroyltransferase/acyltransferase: CFBP1590_0092, htrB (CFBP1590__3867).
Step 10: Lauroyl-KDO2-lipid IV(A) <=> KDO2-lipid A. Reaction R05075.

## Methionine biosynthesis, aspartate => homoserine => methionine (module M00017, partly present)
Step 1: L-Aspartate <=> 4-Phospho-L-aspartate. Reaction R00480 (lysC), as in step 1 of module M00016.
Step 2: 4-Phospho-L-aspartate <=> L-Aspartate 4-semialdehyde. Reaction R02291 (asd), as in step 2 of module M00016.
Step 3: L-Aspartate 4-semialdehyde <=> L-Homoserine. Reaction R01773 (hom), as in step 3 of module M00018. Alternatively: Reaction R01775 (hom), as in step 3 of module M00018.
Step 4: L-Homoserine <=> O-Succinyl-L-homoserine. Succinyl-CoA + L-Homoserine <=> CoA + O-Succinyl-L-homoserine (R01777, EC 2.3.1.46). Catalysed by homoserine O-acetyltransferase/O-succinyltransferase: CFBP1590__2906, metX (CFBP1590__4878).
Step 5: O-Succinyl-L-homoserine <=> L-Cystathionine. Reaction R03260.
Step 6: From the product of step 3: L-Homoserine <=> O-Phospho-L-homoserine. Reaction R01771 (CFBP1590__2129, thrB), as in step 4 of module M00018.
Step 7: O-Phospho-L-homoserine <=> L-Cystathionine. Reaction R13363.
Step 8: L-Cystathionine <=> L-Homocysteine. L-Cystathionine + H2O <=> L-Homocysteine + Ammonia + Pyruvate (R01286, EC 4.4.1.13). Catalysed by cysteine-S-conjugate beta-lyase: metC (CFBP1590_0808).
Step 9: L-Homocysteine <=> L-Methionine. 5-Methyltetrahydrofolate + L-Homocysteine <=> Tetrahydrofolate + L-Methionine (R00946, EC 2.1.1.13). Catalysed by 5-methyltetrahydrofolate--homocysteine methyltransferase: metH (CFBP1590__2596). Alternatively: 5-Methyltetrahydropteroyltri-L-glutamate + L-Homocysteine <=> Tetrahydropteroyltri-L-glutamate + L-Methionine (R04405, EC 2.1.1.14). Catalysed by 5-methyltetrahydropteroyltriglutamate--homocysteine methyltransferase: metE (CFBP1590__2704).

## Reductive citrate cycle (Arnon-Buchanan cycle) (module M00173, partly present)
Step 1: Acetyl-CoA <=> Pyruvate. Reaction R01196 or R10866.
Step 2: Pyruvate <=> Phosphoenolpyruvate. ATP + Pyruvate + H2O <=> AMP + Phosphoenolpyruvate + Orthophosphate (R00199, EC 2.7.9.2). Catalysed by pyruvate, water dikinase: ppsA (CFBP1590__2140).
Step 3: Phosphoenolpyruvate <=> Oxaloacetate. Orthophosphate + Oxaloacetate <=> H2O + Phosphoenolpyruvate + CO2 (R00345, EC 4.1.1.31). Catalysed by phosphoenolpyruvate carboxylase: ppc (CFBP1590__4074).
  Alternative to steps 2-3: Pyruvate <=> Oxaloacetate. ATP + Pyruvate + HCO3- <=> ADP + Orthophosphate + Oxaloacetate (R00344, EC 6.4.1.1). Catalysed by pyruvate carboxylase subunit A: cfiB (CFBP1590__5378); pyruvate carboxylase subunit B: pycB (CFBP1590__5377).
Step 4: Oxaloacetate <=> (S)-Malate. Reaction R00342.
Step 5: (S)-Malate <=> Fumarate. Reaction R01082 (CFBP1590__1240, fumC1, fumC), as in step 9 of module M00009.
Step 6: Fumarate <=> Succinate. Reaction R02164 (sdhA, sdhB, CFBP1590__2053), as in step 8 of module M00009.
Step 7: Succinate <=> Succinyl-CoA. Reaction R00405 (sucD, sucC), as in step 7 of module M00009.
Step 8: Succinyl-CoA <=> 2-Oxoglutarate. Reaction R01197.
Step 9: 2-Oxoglutarate <=> Isocitrate. Reaction R00267 (icd), as in step 3 of module M00009.
Step 10: Isocitrate <=> cis-Aconitate. Reaction R01900 (acnA, acnB), as in step 2 of module M00009.
Step 11: cis-Aconitate <=> Citrate. Reaction R01325 (acnA, acnB), as in step 2 of module M00009.
Step 12: Citrate <=> (3S)-Citryl-CoA. Reaction R01322.
Step 13: (3S)-Citryl-CoA <=> Oxaloacetate + Acetyl-CoA. Reaction R00354.

## Thiamine biosynthesis, prokaryotes, AIR (+ DXP/glycine) => TMP/TPP (module M00895, partly present)
Step 1: Sulfur-carrier protein <=> Adenylyl-[sulfur-carrier protein]. Reaction R07459.
